A KEGG organism pathway
Organism: Sphingopyxis sp. MG (Prokaryotes > Bacteria > Alphaproteobacteria > Sphingopyxis)
Derived from the reference map by orthology, which does not show that the pathway is active here.

Genes
C3E99_11700: peptidylprolyl isomerase [K03767; EC 5.2.1.8]

Name of this pathway: Viral life cycle - HIV-1 - Sphingopyxis sp. MG
KEGG pathway spho03250
Class: Genetic Information Processing > Information processing in viruses
